Reactions with no subsystem in Gardnerella vaginalis
Subsystem of 2702.177 (emmamglass/bacterialvaginosis_interactions), a genome-scale metabolic model of Gardnerella vaginalis. It holds 91 reactions and 39 genes.
Identifiers like rpd:RPD_1153 are KEGG genes, often of other species, which seem to stand in for this genome's matching genes.

1. ATP:adenylylsulfate 3'-phosphotransferase (rxn03372_c), EC 2.7.1.25
   Adenylylselenate + ATP <-> 3'-Phosphoadenylylselenate + ADP + H+  (cytosol)
   Genes: rpd:RPD_1153 or abq:ABAZ39_06030 or gak:X907_0578 or rpe:RPE_1761 or pmob:HG718_01310

2. Monocarboxylic acid amide amidohydrolase (rxn06522_c), EC 3.5.1.4
   Monocarboxylic acid amide + H2O <-> Carboxylic acid + NH3  (cytosol)
   Genes: lagg:B0E33_10030

3. O3-Acetyl-L-serine acetate-lyase (adding hydrogen sulfide) (rxn33241_c), EC 2.5.1.47, 2.5.1.49
   H2S2O3 + O-Acetyl-L-serine + trdrd <-> Acetate + Sulfite + L-Cysteine + H+ + trdox  (cytosol)
   Genes: pfla:Pflav_073950 or gva:HMPREF0424_0640 or gvg:HMPREF0421_21031

4. Citrate Oxaloacetate-Lyase (Forming Acetate From The Pro-S Carboxymethyl Group Of Citrate) (rxn00265_c), EC 4.1.3.6
   Citrate <-> Acetate + Oxaloacetate  (cytosol)

5. Hydrogen Sulfide Nadp Oxidoreductase (rxn31408_c)
   3 H2O + NADP + H2S <-> NADPH + 5 H+ + Sulfite  (cytosol)

6. Protein biosynthesis (protein_rxn)
   0.5 L-Alanine + 0.25 L-Arginine + 0.5 L-Asparagine + 0.5 L-Aspartate + 0.05 L-Cysteine + 0.25 L-Glutamine + 0.5 L-Glutamate + 0.5 Glycine + 0.05 L-Histidine + 0.5 L-Isoleucine + 0.5 L-Leucine + 0.5 L-Lysine + 0.25 L-Methionine + 0.5 L-Phenylalanine + 0.25 L-Proline + 0.5 L-Serine + 0.5 L-Threonine + 0.05 L-Tryptophan + 0.25 L-Tyrosine + 0.5 L-Valine + H2O + 20 ATP -> Protein biosynthesis + 20 ADP + 20 Phosphate  (cytosol)

7. Biomass Reaction (biomass_GmPos)
   0.4 Protein biosynthesis + 0.15 RNA transcription + 0.05 DNA replication + 0.05 Lipid + 0.2 Cell Wall polymer + 0.2 Cofactor Pool + 20 H2O + 20 ATP -> Biomass + 20 ADP + 20 Phosphate  (cytosol)

8. (S)-2-Acetolactate pyruvate-lyase (carboxylating) (rxn34626_c), EC 2.2.1.6
   2-Hydroxyethyl-ThPP + Pyruvate <-> TPP + (2S)-2-hydroxy-2-methyl-3-oxobutanoate  (cytosol)
   Genes: gva:HMPREF0424_1043

9. (S)-2-Aceto-2-hydroxybutanoate pyruvate-lyase (carboxylating) (rxn31792_c), EC 2.2.1.6
   2-Oxobutyrate + 2-Hydroxyethyl-ThPP <-> 2-Aceto-2-hydroxybutanoate + TPP  (cytosol)
   Genes: gva:HMPREF0424_1043

10. 2-Acetolactate pyruvate-lyase (carboxylating) (rxn33391_c), EC 2.2.1.6
   Pyruvate + 2-Hydroxyethyl-ThPP <-> TPP + ALCTT  (cytosol)
   Genes: gva:HMPREF0424_1043

11. Pled (rxn26310_c), EC 2.7.7.65
   2 GTP <-> cdiGMP + 2 PPi + 2 H+  (cytosol)
   Genes: nam:NAMH_1049 or mpy:Mpsy_1340 or pcay:FRD00_28285 or cpaf:C6V80_04745 or mbu:Mbur_1899 or scl:sce8626 or gba:J421_2715

12. Atp:L-Selenomethione S-Adenosyltransferase (rxn03264_c), EC 2.5.1.6
   Selenomethionine + H2O + ATP <-> Se-Adenosylselenomethionine + Phosphate + PPi + H+  (cytosol)
   Genes: gva:HMPREF0424_0913

13. precorrin-6Y C5,15-methyltransferase (decarboxylating) (rxn04051_c), EC 2.1.1.132
   Cobalt-precorrin 6B + 2 S-Adenosyl-L-methionine <-> Cobalt-precorrin 8 + CO2 + 2 S-Adenosyl-homocysteine + H+  (cytosol)
   Genes: lmh:LMHCC_1455

14. Cyanoglycoside glucohydrolase (rxn32425_c), EC 3.2.1.21
   Cyanoglycoside + H2O <-> Cyanohydrin + D-Glucose  (cytosol)
   Genes: now:GBF35_11770

15. B-Galactosidase (rxn29965_c), EC 3.2.1.108, 3.2.1.23
   D-Glucose + Galactose -> LACT + H2O  (cytosol)
   Genes: bbp:BBPR_0482

16. R05617_c (rxn31476_c)
   14 Farnesylfarnesylgeraniol + 37 1-4-Dihydroxy-2-naphthoate <-> 47 2dmmq7 + 27 CO2 + 14 PPi + 135 H+  (cytosol)
   Genes: gva:HMPREF0424_0615

17. ATP:N-acetyl-D-glucosamine 1-phosphotransferase (rxn15882_c), EC 2.7.1.162
   N-Acetyl-beta-D-glucosamine + ATP <-> 2-acetamido-2-deoxy-1-O-phosphonato-alpha-D-glucopyranose + ADP + H+  (cytosol)
   Genes: mro:MROS_1678

18. N-Acetylmuramoyl-Ala amidohydrolase (rxn02875_c), EC 3.5.1.28
   N-Acetylmuramoyl-Ala + H2O <-> N-Acetyl-D-muramoate + L-Alanine  (cytosol)
   Genes: lagl:BEN83_03485 or cth:Cthe_0605 or aur:HMPREF9243_1865

19. aminopeptidase (ala-his) (rxn30239_c)
   L-ala-L-his + H2O <-> L-Histidine + L-Alanine  (cytosol)

20. aminopeptidase (ala-gln) (rxn30241_c)
   L-ala-L-gln + H2O <-> L-Alanine + L-Glutamine  (cytosol)

21. aminopeptidase (met-ala) (rxn30247_c)
   L-met-L-ala + H2O <-> L-Alanine + L-Methionine  (cytosol)

22. aminopeptidase (ala-leu) (rxn30240_c)
   L-ala-L-leu + H2O <-> L-Alanine + L-Leucine  (cytosol)

23. biotin carboxylase (rxn34708_c), EC 6.3.4.14
   ATP + H2CO3 + Holo-[carboxylase] <-> Carboxybiotin-carboxyl-carrier protein + ADP + Phosphate + H+  (cytosol)
   Genes: gva:HMPREF0424_1199

24. CTP:tRNA cytidylyltransferase (rxn16221_c), EC 2.7.7.72
   tRNA with a 3' cytidine + CTP <-> tRNA with a 3' CC + PPi + H+  (cytosol)
   Genes: chu:CHU_2535

25. ATP:tRNA adenylyltransferase (rxn16223_c), EC 2.7.7.72
   tRNA with a 3' CC + ATP <-> tRNA with a 3' CCA end + PPi + H+  (cytosol)
   Genes: chu:CHU_2535

26. dTDPglucose 4-epimerase (rxn32605_c), EC 5.1.3.2
   dTDPglucose <-> dTDP-galactose  (cytosol)
   Genes: gva:HMPREF0424_1119

27. Alpha-Amylase, Amy3, Putative / 1,4-Alpha-D-Glucan Glucanohydrolase, Putative (rxn31228_c), EC 3.2.1.1
   Starch <-> Dextrin  (cytosol)
   Genes: gva:HMPREF0424_0609 or gva:HMPREF0424_1294

28. Fructokinase (rxn33497_c), EC 2.7.1.1, 2.7.1.4
   ATP + D-Fructose <-> ADP + H+ + D-fructose-6-phosphate  (cytosol)
   Genes: gva:HMPREF0424_0462

29. tRNA-guanine:queuine tRNA-ribosyltransferase (rxn06485_c), EC 2.4.2.29
   Base Q + tRNA guanine <-> tRNA queuine + Guanine  (cytosol)
   Genes: gva:HMPREF0424_1343

30. Os03g0599800 protein (rxn21936_c), EC 5.4.99.30
   UDP-L-arabinofuranose <-> UDP-L-arabinose  (cytosol)
   Genes: gva:HMPREF0424_1179 or lacy:A4V08_23345

31. (E)-Octaprenyl-Diphosphate:Isopentenyl-Diphosphate Octaprenyltranstransferase (rxn05028_c), EC 2.5.1.-, 2.5.1.84, 2.5.1.85
   Isopentenyldiphosphate + Farnesylfarnesylgeraniol -> Solanesyl diphosphate + PPi + H+  (cytosol)

32. OPPSYN-RXN (rxn38904_c), EC 2.5.1.-
   Isopentenyldiphosphate + Solanesyl diphosphate -> PPi + H+ + (2E,6E,10E,14E,18E,22E,26E,30E,34E)-3,7,11,15,19,23,27,31,35,39-decamethyltetraconta-2,6,10,14,18,22,26,30,34,38-decaen-1-yl diphosphate  (cytosol)

33. undecaprenyl-diphosphate synthase (rxn30322_c)
   (2E,6E,10E,14E,18E,22E,26E,30E,34E)-3,7,11,15,19,23,27,31,35,39-decamethyltetraconta-2,6,10,14,18,22,26,30,34,38-decaen-1-yl diphosphate + Isopentenyldiphosphate -> PPi + H+ + Bactoprenyl diphosphate  (cytosol)

34. undecaprenyl-diphosphate synthase (rxn30323_c)
   (E,E,E,E,E,E,E,Z,Z) Decaprenyl diphosphate + Isopentenyldiphosphate <-> PPi + H+ + Bactoprenyl diphosphate  (cytosol)

35. Phosphatidylglycerol synthase (n-C16:0) (rxn09111_c), EC 2.7.8.5
   CDP-1,2-dihexadecanoylglycerol + Glycerol-3-phosphate <-> Phosphatidylglycerophosphate dihexadecanoyl + CMP  (cytosol)

36. Lipid composition (lipid_rxn)
   0.005 Phosphatidylglycerophosphate ditetradecanoyl + 0.005 Diglucosyl-1,2 dipalmitoylglycerol + 0.005 Monoglucosyl-1,2 dipalmitoylglycerol + 0.005 Phosphatidylglycerophosphate dihexadecanoyl + 0.005 Phosphatidylglycerol dioctadecanoyl + 0.005 Diglucosyl-1,2 dimyristoylglycerol + 0.005 Monoglucosyl-1,2 dimyristoylglycerol -> Lipid  (cytosol)

37. 5',5'''-P-1,P-4-tetraphosphate phosphorylase (rxn12854_c)
   ADP + GTP + H+ <-> H2O + Phosphate + AppppA  (cytosol)

38. acyl-[acyl-carrier-protein] synthetase  (n-C8:0) (rxn08022_c), EC 6.2.1.20, 6.2.1.47
   octanoate + ATP + ACP <-> PPi + AMP + H+ + Octanoyl-ACP  (cytosol)

39. protoporphyrinogen oxidase anaerobic (rxn13893_c)
   ProtoporphyrinogenIX <-> 6 H+ + Protoporphyrin  (cytosol)

40. Protoporphyrinogen oxidase (rxn28460_c), EC 1.3.3.4
   3 O2 + 6 H+ + ProtoporphyrinogenIX <-> 6 H2O + Protoporphyrin  (cytosol)

41. Nicotinate Nucleotide Pyrophosphate Phosphoribosyltransferase Carboxylating (rxn31437_c)
   3 Quinolinate + H+ + 5 PRPP -> 6 PPi + 13 CO + 3 Nicotinate ribonucleotide  (cytosol)

42. CDP-Diacylglycerol pyrophostatase (n-C14:0) (rxn08200_c), EC 3.6.1.26
   CDP-1,2-ditetradecanoylglycerol + H2O <-> CMP + H+ + 1,2-ditetradecanoyl-sn-glycerol 3-phosphate  (cytosol)

43. myristoyl-1-acylglycerol-3-phosphate O-acyltransferase (rxn10212_c), EC 2.3.1.51
   Myristoyl-CoA + 1-tetradecanoyl-sn-glycerol 3-phosphate + H+ <-> 1,2-ditetradecanoyl-sn-glycerol 3-phosphate + CoA  (cytosol)

44. diacylglycerol kinase (n-C14:0) (rxn08295_c), EC 2.7.1.107
   ATP + 1,2-Diacyl-sn-glycerol ditetradecanoyl <-> ADP + 1,2-ditetradecanoyl-sn-glycerol 3-phosphate  (cytosol)

45. Decaprenyl diphosphate synthase (rxn39069_c)
   7 Isopentenyldiphosphate + Farnesyldiphosphate <-> 7 PPi + 7 H+ + (E,E,E,E,E,E,E,Z,Z) Decaprenyl diphosphate  (cytosol)

46. fatty-acid--CoA ligase (n-C24:0), peroxisomal (rxn09446_c)
   tetracosanoate + ATP + CoA -> Lignoceroyl-CoA + PPi + AMP + H+  (cytosol)

47. fatty acid oxidation (tetradecansoyl-CoA), peroxisomal (rxn09463_c)
   3 H2O + 3 NAD + 3 O2 + 3 CoA + Lignoceroyl-CoA <-> 3 NADH + 3 Acetyl-CoA + 3 H2O2 + 3 H+ + strcoa  (cytosol)

48. Fatty acid oxidation (double bond on odd num. carbon), peroxisomal (rxn09471_c)
   Tetradecenoyl-CoA + 6 H2O + 6 NAD + 5 O2 + 6 CoA <-> 6 NADH + 7 Acetyl-CoA + 5 H2O2 + 7 H+  (cytosol)

49. Threonine dehydrogenase (rxn13847_c)
   Acetyl-CoA + Glycine + H2 -> CoA + L-Threonine  (cytosol)

50. Cofactor Pool (cofactor_rxn)
   0.005 ABEE + 0.005 BIOT + 0.005 PAN + 0.005 Pyridoxol + 0.005 Folate + 0.005 Nicotinamide + 0.005 Riboflavin + 0.005 Thiamin + 0.005 Co2+ + 0.005 Mn2+ + 0.005 Mg + 0.005 Na+ + 0.005 Ca2+ + 0.005 Fe2+ + 0.005 K+ + 0.005 Cl- + 0.005 Acetyl-CoA + 0.0005 CoA + 0.0005 FAD + 0.005 NAD + 0.005 NADH + 0.005 NADP + 0.005 NADPH + 0.005 ATP + 0.005 ADP + 0.5 Phosphate + 0.005 PPi + 0.005 GTP + 0.005 GDP -> Cofactor Pool  (cytosol)

51. stearoyl-1-acylglycerol-3-phosphate O-acyltransferase (rxn10213_c), EC 2.3.1.51
   strcoa + 1-octadecanoyl-sn-glycerol 3-phosphate + H+ <-> 1,2-dioctadecanoyl-sn-glycerol 3-phosphate + CoA  (cytosol)

52. cardiolipin hydrolase (periplasm, n-C18:0) (rxn08224_c)
   cardiolipin tetraoctadecanoyl + H2O <-> 1,2-dioctadecanoyl-sn-glycerol 3-phosphate + Phosphatidylglycerol dioctadecanoyl  (cytosol)

53. cardiolipin synthase (periplasmic, n-C18:0) (rxn08231_c)
   2 Phosphatidylglycerol dioctadecanoyl <-> cardiolipin tetraoctadecanoyl + Glycerol  (cytosol)

54. Aldehyde Dehydrogenase [Nad(P)+] (rxn36496_c), EC 1.2.1.5
   NADPH + octanoate -> alpha-Tolualdehyde + H2O + NADP + 6 H+  (cytosol)

55. NAD kinase (dTTP) (rxn10060_c), EC 2.7.1.23
   TTP + NAD <-> NADP + H+ + dTDP  (cytosol)

56. Glycerol-3-Phosphate: Acyl-Coa Acyltransferase (16:0) (rxn10202_c), EC 2.3.1.15
   H+ + Glycerol-3-phosphate + Palmitoyl-CoA <-> 1-hexadecanoyl-sn-glycerol 3-phosphate + CoA  (cytosol)

57. palmitoyl-1-acylglycerol-3-phosphate O-acyltransferase (rxn10211_c), EC 2.3.1.51
   Palmitoyl-CoA + 1-hexadecanoyl-sn-glycerol 3-phosphate <-> CoA + 1,2-dihexadecanoyl-sn-glycerol 3-phosphate  (cytosol)

58. CDP-Diacylglycerol pyrophostatase (n-C16:0) (rxn08202_c), EC 3.6.1.26
   CDP-1,2-dihexadecanoylglycerol + H2O <-> 1,2-dihexadecanoyl-sn-glycerol 3-phosphate + CMP + H+  (cytosol)

59. diacylglycerol kinase (n-C16:0) (rxn34879_c), EC 2.7.1.107
   1,2-Diacyl-sn-glycerol dihexadecanoyl + ATP <-> ADP + 1,2-dihexadecanoyl-sn-glycerol 3-phosphate  (cytosol)

60. Pyridoxal 5'-Phosphate Synthase (Glutamine Hydrolyzing) (rxn23024_c), EC 4.3.3.6
   NH3 + ribose-5-phosphate + Glyceraldehyde3-phosphate -> Pyridoxal phosphate + 4 H2O + Phosphate + H+  (cytosol)

61. UTP:D-fructose-6-phosphate 1-phosphotransferase (rxn15065_c), EC 2.7.1.11
   UTP + 6-O-phosphonato-beta-D-fructofuranose <-> UDP + H+ + 1,6-di-O-phosphonato-beta-D-fructofuranose  (cytosol)

62. CTP:D-fructose-6-phosphate 1-phosphotransferase (rxn15063_c), EC 2.7.1.11
   CTP + 6-O-phosphonato-beta-D-fructofuranose <-> 1,6-di-O-phosphonato-beta-D-fructofuranose + H+ + CDP  (cytosol)

63. Myristicoyl-CoA desaturase (n-C14:0CoA -> n-C14:1CoA) (rxn09460_c)
   NADPH + O2 + 2 H+ + Myristoyl-CoA <-> 2 H2O + NADP + Tetradecenoyl-CoA  (cytosol)

64. DNA replication (dna_rxn)
   dATP + 0.5 dCTP + TTP + 0.5 dGTP + 4 ATP + H2O -> DNA replication + 4 ADP + 4 Phosphate + PPi  (cytosol)

65. R08125 (rxn15721_c), EC 3.5.-.-
   H2O + Fructoselysine 6-phosphate <-> L-Lysine + 6-O-phosphonato-alpha-D-glucopyranose  (cytosol)

66. Glucose 6-Phosphate Dehydrogenase (G6P-A) (rxn35355_c), EC 1.1.1.49
   NADP + 6-O-phosphonato-alpha-D-glucopyranose <-> NADPH + H+ + 6-phospho-D-glucono-1-5-lactone  (cytosol)
   Genes: gva:HMPREF0424_0185

67. myristoyl-UDP-glucosyltransferase (monoglucosyl) (rxn10281_c)
   1,2-Diacyl-sn-glycerol ditetradecanoyl + UDP-glucose <-> UDP + Monoglucosyl-1,2 dimyristoylglycerol  (cytosol)

68. myristoyl-UDP-glucosyltransferase (diglucosyl) (rxn10272_c)
   Monoglucosyl-1,2 dimyristoylglycerol + UDP-glucose <-> Diglucosyl-1,2 dimyristoylglycerol + UDP  (cytosol)

69. Sodium Pump (rxn18910_c), EC 3.6.3.9, 7.2.2.l
   H2O [extracellular] + ATP [cytosol] + 2 K+ [extracellular] + 3 Na+ [extracellular] <-> 2 K+ [cytosol] + ADP [cytosol] + Phosphate [cytosol] + H+ [cytosol] + 3 Na+ [cytosol]

70. Biotin synthase (rxn12868_c)
   Dethiobiotin + H2O + ATP + 2 NAD + H2S -> 2 NADH + PPi + AMP + 3 H+ + BIOT  (cytosol)

71. acyl carrier protein synthase, mitochondrial (rxn09532_c)
   H2O + CoA -> Adenosine 3-5-bisphosphate + 2 H+ + Phosphopantetheine  (cytosol)

72. 3'(2'),5'-BISPHOSPHATE-NUCLEOTIDASE-RXN (rxn32810_c), EC 3.1.3.7
   Adenosine 3-5-bisphosphate + H2O -> Phosphate + AMP  (cytosol)
   Genes: kst:KSMBR1_2007 or dal:Dalk_2742 or gva:HMPREF0424_0442

73. Hydrogen selenide:NADP+ oxidoreductase (rxn06418_c), EC 1.8.1.2
   3 H2O + 3 NADPH + Selenide <-> 3 NADP + 10 H+ + Selenite  (cytosol)

74. Hydrogen-sulfide:ferredoxin oxidoreductase (rxn11987_c), EC 1.8.7.1
   3 H2O + Selenide + 6 Oxidizedferredoxin <-> 7 H+ + Selenite + 6 Reducedferredoxin  (cytosol)

75. UDP-N-acetylmuramate:L-alanyl-gamma-D-glutamyl-meso-diaminopimelate-D-alanine ligase (rxn09360_c)
   ATP + UDP-MurNAc + L-alanine-D-glutamate-meso-2,6-diaminoheptanedioate-D-alanine <-> ADP + Phosphate + H+ + UDP-N-acetylmuramoyl-L-alanyl-D-gamma-glutamyl-meso-2,6-diaminopimelate-D-alanine  (cytosol)

76. UDP-N-acetylmuramoyl-L-alanyl-D-gamma-glutamyl-meso-2,6-diaminopimelate-D-alanine L,D-carboxypeptidase (rxn09359_c)
   UDP-N-acetylmuramoyl-L-alanyl-D-gamma-glutamyl-meso-2,6-diaminopimelate-D-alanine + H2O <-> D-Alanine + UDP-N-acetylmuramoyl-L-alanyl-D-gamma-glutamyl-meso-2-6-diaminopimelate  (cytosol)

77. Ornithine Ketoacid Aminotransferase (rxn38906_c), EC 2.6.1.13
   Glyoxalate + Ornithine <-> Glycine + L-Glutamate5-semialdehyde  (cytosol)

78. Teichoic acid biosynthesis (teichoicacid_rxn)
   N-Acetyl-beta-D-mannosaminyl-1,4-N-acetyl-D- glucosaminyldiphosphoundecaprenol + CDPglycerol -> CMP + Teichoic acid  (cytosol)

79. Gram positive cell wall biosynthesis (GmPos_cellwall)
   0.05 Teichoic acid + 1.5 generic peptidoglycan (mass) -> Cell Wall polymer  (cytosol)

80. myristoyl-glycerol-3-phosphate O-acyltransferase (rxn10203_c), EC 2.3.1.15
   Glycerol-3-phosphate + Myristoyl-CoA <-> CoA + 1-tetradecanoyl-sn-glycerol 3-phosphate  (cytosol)

81. aminopeptidase (pro-gly) (rxn08133_c), EC 3.4.11.2
   L-Prolinylglycine + H2O -> Glycine + 2 H+ + L-Proline  (cytosol)

82. Peptidoglycan synthesis (peptidoglycan_rxn)
   Undecaprenyl-diphospho-N-acetylmuramoyl-(N-acetylglucosamine)-L-alanyl-gamma-D-glutamyl-L-lysyl-D-alanyl-D-alanine + Undecaprenyl-diphospho-N-acetylmuramoyl--N-acetylglucosamine-L-ala-D-glu-meso-2-6-diaminopimeloyl-D-ala-D-ala + 4 ATP + H2O -> generic peptidoglycan (mass) + Bactoprenyl diphosphate + 0.5 D-Alanine + 4 ADP + 4 Phosphate  (cytosol)

83. RNA transcription (rna_rxn)
   0.5 CTP + 0.5 UTP + 2 ATP + 0.5 GTP + H2O -> RNA transcription + 2 ADP + 2 Phosphate + PPi  (cytosol)

84. Phosphatidylglycerol synthase (n-C14:0) (rxn09109_c), EC 2.7.8.5
   Glycerol-3-phosphate + CDP-1,2-ditetradecanoylglycerol <-> CMP + Phosphatidylglycerophosphate ditetradecanoyl  (cytosol)

85. palmitoyl-UDP-glucosyltransferase (monoglucosyl) (rxn10280_c)
   UDP-glucose + 1,2-Diacyl-sn-glycerol dihexadecanoyl <-> UDP + Monoglucosyl-1,2 dipalmitoylglycerol  (cytosol)

86. palmitoyl-UDP-glucosyltransferase (diglucosyl) (rxn10271_c)
   UDP-glucose + Monoglucosyl-1,2 dipalmitoylglycerol <-> UDP + Diglucosyl-1,2 dipalmitoylglycerol  (cytosol)

87. rxn40643_c, EC 1.14.14.47
   4 O2 + 2 L-Arginine + 4 H+ + 3 Reduced-flavodoxins <-> 4 H2O + 2 Citrulline + 2 NO + 3 Oxidized-flavodoxins  (cytosol)

88. indolepyruvate ferredoxin oxidoreductase (phenylpyvurate) (rxn10562_c)
   2 ferredoxin (oxidized) 2[4Fe-4S] + CoA + Phenylpyruvate <-> 2 ferredoxin (reduced) 2[4Fe-4S] + CO2 + H+ + Phenylacetyl-CoA  (cytosol)

89. nitrogenase (rxn10580_c)
   N2 + 32 H2O + 32 ATP + 8 ferredoxin (reduced) 2[4Fe-4S] <-> H2 + 32 ADP + 32 Phosphate + 2 NH3 + 22 H+ + 8 ferredoxin (oxidized) 2[4Fe-4S]  (cytosol)

90. rxn41598_c, EC 1.18.6.2
   40 H2O + 40 ATP + N2 + 12 Reduced-ferredoxins <-> 40 ADP + 40 Phosphate + 2 NH3 + 26 H+ + 3 H2 + 12 Oxidized-ferredoxins  (cytosol)

91. rxn41785_c, EC 1.17.1.11
   2 Oxidized-ferredoxins + NAD + 2 Formate <-> 2 Reduced-ferredoxins + NADH + 2 CO2 + H+  (cytosol)

Genes: rpd:RPD_1153, abq:ABAZ39_06030, gak:X907_0578, rpe:RPE_1761, pmob:HG718_01310, lagg:B0E33_10030, pfla:Pflav_073950, gva:HMPREF0424_0640, gvg:HMPREF0421_21031, bbp:BBPR_0482, gva:HMPREF0424_1043, kst:KSMBR1_2007, dal:Dalk_2742, gva:HMPREF0424_0442, nam:NAMH_1049, mpy:Mpsy_1340, pcay:FRD00_28285, cpaf:C6V80_04745, mbu:Mbur_1899, scl:sce8626, gba:J421_2715, gva:HMPREF0424_0913, lmh:LMHCC_1455, now:GBF35_11770, gva:HMPREF0424_0615, mro:MROS_1678, lagl:BEN83_03485, cth:Cthe_0605, aur:HMPREF9243_1865, gva:HMPREF0424_1199, chu:CHU_2535, gva:HMPREF0424_1119, gva:HMPREF0424_0609, gva:HMPREF0424_1294, gva:HMPREF0424_0462, gva:HMPREF0424_1343, gva:HMPREF0424_0185, gva:HMPREF0424_1179, lacy:A4V08_23345